GCA_003269275.1 (dienerlab/2026_strain_course): Reactions with no subsystem (part 1 of 3)
Organism: an organism or community that the file does not name
400 reactions and 94 genes.

- H2O [cytosol] + ATP [cytosol] + L-Glutamate [extracellular space] -> Phosphate [cytosol] + H+ [cytosol] + ADP [cytosol] + L-Glutamate [cytosol]. ATP phosphohydrolase (polar-amino-acid-importing) (EC 3.6.3.21), encoded by QLTS01000002_1_145 or QLTS01000006_1_58.
- L-Glutamate [extracellular space] + H+ [extracellular space] <-> H+ [cytosol] + L-Glutamate [cytosol]. GLUt2, encoded by QLTS01000002_1_184 or QLTS01000002_1_91 or QLTS01000010_1_53.
- L-Glutamate [extracellular space] + Na+ [extracellular space] <-> L-Glutamate [cytosol] + Na+ [cytosol]. Na+/glutamate symport, encoded by QLTS01000002_1_184 or QLTS01000002_1_91 or QLTS01000010_1_53.
- 34.9229 H2O + 0.00338811 TPP + 40.1655 ATP + 0.00338811 NAD + 0.00338811 NADP + 0.249808 L-Glutamate + 0.249808 L-Glutamine + 0.136423 UTP + 0.00338811 FAD + 0.00338811 Pyridoxal phosphate + 0.145888 L-Methionine + 0.00338811 S-Adenosyl-L-methionine + 0.204842 L-Serine + 0.00338811 CoA + 0.203372 GTP + 0.228824 L-Aspartate + 0.487625 L-Alanine + 0.581552 Glycine + 0.325749 L-Lysine + 0.228824 L-Asparagine + 0.00729445 Sulfate + 0.00338811 Riboflavin + 0.280784 L-Arginine + 0.126318 CTP + 0.0539585 L-Tryptophan + 0.175865 L-Phenylalanine + 0.130899 L-Tyrosine + 0.240815 L-Threonine + 0.0869331 L-Cysteine + 0.00338811 Tetrahydrofolate + 0.00338811 10-Formyltetrahydrofolate + 0.00338811 5-Methyltetrahydrofolate + 0.427671 L-Leucine + 0.0246833 dATP + 0.00338811 Putrescine + 0.0899308 L-Histidine + 0.401691 L-Valine + 0.209839 L-Proline + 0.0254861 dCTP + 0.0254861 dGTP + 0.00338811 Spermidine + 0.0246833 TTP + 0.275788 L-Isoleucine + 0.00729445 Mg + 0.00729445 Cl- + 0.013799 Bactoprenyl diphosphate + 0.00338811 Heme + 0.00729445 Mn2+ + 0.00729445 Zn2+ + 0.00729445 Co2+ + 0.00729445 fe3 + 0.00338811 ACP + 0.00729445 Ca2+ + 0.00729445 Cu2+ + 0.00729445 Fe2+ + 0.00729445 K+ + 0.00338811 GSH + 0.00338811 Menaquinone 8 + 0.00338811 2-Demethylmenaquinone 8 + 0.00338811 Calomide + 0.00338811 Siroheme + 0.0104044 Phosphatidylglycerol dioctadecanoyl + 0.0104044 Stearoylcardiolipin (B. subtilis) + 0.0104044 Diisoheptadecanoylphosphatidylglycerol + 0.0104044 Isoheptadecanoylcardiolipin (B. subtilis) + 0.0104044 Dianteisoheptadecanoylphosphatidylglycerol + 0.0104044 Anteisoheptadecanoylcardiolipin (B. subtilis) + 0.0104044 phosphatidylethanolamine dioctadecanoyl + 0.0104044 Dianteisoheptadecanoylphosphatidylethanolamine + 0.0104044 Diisoheptadecanoylphosphatidylethanolamine + 0.013799 core oligosaccharide lipid A + 0.013799 Peptidoglycan polymer (n subunits) -> 0.731928 PPi + 39.9927 Phosphate + 40 H+ + 40 ADP + 0.00338811 Dimethylbenzimidazole + 0.00338811 apo-ACP + 0.00338811 Cobinamide + 0.013799 Peptidoglycan polymer (n-1 subunits) + Biomass in the cytosol. Bacterial Gram-negative biomass reaction, no gene assigned.
- ATP + Cobinamide <-> Triphosphate + Adenosyl cobinamide in the cytosol. ATP:cobinamide Cobeta-adenosyltransferase (EC 2.5.1.17), no gene assigned.
- ATP + Cob(I)yrinate diamide <-> Triphosphate + Adenosyl cobyrinate diamide in the cytosol. ATP:cob(I)yrinic acid-a,c-diamide Cobeta-adenosyltransferase (EC 2.5.1.17), no gene assigned.
- ATP + Adenosyl cobinamide -> H+ + ADP + Adenosyl cobinamide phosphate in the cytosol. Adenosyl cobinamide kinase (EC 2.7.1.156), no gene assigned.
- GTP + Adenosyl cobinamide phosphate <-> PPi + Adenosylcobinamide-GDP in the cytosol. Adenosyl cobinamide phosphate guanyltransferase (EC 2.7.7.62), no gene assigned.
- alpha-Ribazole + Adenosylcobinamide-GDP <-> H+ + GMP + Calomide in the cytosol. Adenosylcobalamin 5'-phosphate synthase (EC 2.7.8.26), no gene assigned.
- CoA + apo-ACP <-> H+ + Adenosine 3-5-bisphosphate + ACP in the cytosol. CoA:apo-[acyl-carrier-protein] pantetheinephosphotransferase (EC 2.7.8.7), no gene assigned.
- H2O + Adenosine 3-5-bisphosphate -> Phosphate + AMP in the cytosol. Adenosine 3',5'-bisphosphate 3'-phosphohydrolase (EC 3.1.3.7), no gene assigned.
- CoA + Dodecanoyl-ACP <-> Lauroyl-CoA + ACP in the cytosol. [Acyl-carrier-protein] acetyltransferase, no gene assigned.
- H+ + Myristoyl-ACP + 1-tetradecanoyl-sn-glycerol 3-phosphate <-> ACP + 1,2-ditetradecanoyl-sn-glycerol 3-phosphate in the cytosol. 1-tetradecanoyl-sn-glycerol 3-phosphate O-acyltransferase (n-C14:0) (EC 2.3.1.51), no gene assigned.
- ATP + ACP + octanoate -> PPi + H+ + AMP + Octanoyl-ACP in the cytosol. acyl-[acyl-carrier-protein] synthetase  (n-C8:0) (EC 6.2.1.20), no gene assigned.
- Glycerol-3-phosphate + Myristoyl-ACP <-> ACP + 1-tetradecanoyl-sn-glycerol 3-phosphate in the cytosol. glycerol-3-phosphate acyltransferase (C14:0) (EC 2.3.1.15), no gene assigned.
- Undecaprenyl-diphospho-N-acetylmuramoyl--N-acetylglucosamine-L-ala-D-glu-meso-2-6-diaminopimeloyl-D-ala-D-ala + Peptidoglycan polymer (n-1 subunits) <-> Bactoprenyl diphosphate + Peptidoglycan polymer (n subunits) in the cytosol. Peptidoglycan subunit synthesis, no gene assigned.
- Peptidoglycan polymer (n-1 subunits) + Prenol-45n teichoic acid <-> H+ + Undecaprenylphosphate + glycerol teichoic acid (n=45), linked, unsubstituted in the cytosol. Teichoic acid (unsubstituted) export (EC 7.5.2.4), no gene assigned.
- H+ + Undecaprenylphosphate + UDP-L-Ara4FN <-> UDP + Undecaprenyl phosphate alpha-L-Ara4FN in the cytosol. UDP-4-deoxy-4-formamido-L-arabinose:undecaprenyl-phosphate 4-deoxy-4-formamido-L-arabinosyltransferase (EC 2.4.2.53), no gene assigned.
- 2-Oxoglutarate + L-Lysine <-> L-Glutamate + 2-Aminoadipate 6-semialdehyde in the cytosol. L-Lysine:2-oxoglutarate 6-aminotransferase (EC 2.6.1.36), no gene assigned.
- 2-Oxoglutarate + GABA <-> L-Glutamate + 4-Oxobutanoate in the cytosol. 4-Aminobutanoate:2-oxoglutarate aminotransferase (EC 2.6.1.19), no gene assigned.
- 2-Oxoglutarate + D-Lysine <-> L-Glutamate + 2-Oxo-6-aminocaproate in the cytosol. D-Lysine:2-oxoglutarate aminotransferase (EC 2.6.1.21), no gene assigned.
- L-Glutamate <-> D-Glutamate in the cytosol. glutamate racemase (EC 5.1.1.3), no gene assigned.
- H2O + NAD + 2-Aminoadipate 6-semialdehyde <-> 2 H+ + NADH + L-2-Aminoadipate in the cytosol. L-2-Aminoadipate-6-semialdehyde:NAD+ 6-oxidoreductase (EC 1.2.1.31), no gene assigned.
- H2O [cytosol] + ATP [cytosol] + D-Glucose [extracellular space] -> Phosphate [cytosol] + H+ [cytosol] + ADP [cytosol] + D-Glucose [cytosol]. D-Glucose-ABC transport (EC 7.5.2.-), encoded by QLTS01000001_1_331 or QLTS01000001_1_442 or QLTS01000001_1_443 or QLTS01000002_1_130 or QLTS01000003_1_84 or QLTS01000006_1_47.
- H2O [cytosol] + ATP [cytosol] + Mn2+ [extracellular space] -> Phosphate [cytosol] + H+ [cytosol] + ADP [cytosol] + Mn2+ [cytosol]. ABC-type manganese permease complex (EC 3.6.3.35, 3.A.1.15.-, 7.2.2.c), encoded by QLTS01000002_1_109 or QLTS01000014_1_13.
- 2 H+ [cytosol] + Mn2+ [extracellular space] <-> Mn2+ [cytosol] + 2 H+ [extracellular space]. manganese transport in via proton antiport (EC 2.A.55.-.-), no gene assigned.
- H2O [cytosol] + ATP [cytosol] + L-Lysine [extracellular space] -> Phosphate [cytosol] + H+ [cytosol] + ADP [cytosol] + L-Lysine [cytosol]. ATP phosphohydrolase (polar-amino-acid-importing) (EC 3.6.3.21), encoded by QLTS01000001_1_604 or QLTS01000002_1_145 or QLTS01000006_1_58.
- L-Lysine [extracellular space] + H+ [extracellular space] <-> H+ [cytosol] + L-Lysine [cytosol]. Lysine transporter, no gene assigned.
- H2O [cytosol] + ATP [cytosol] + L-Aspartate [extracellular space] -> Phosphate [cytosol] + H+ [cytosol] + ADP [cytosol] + L-Aspartate [cytosol]. ATP phosphohydrolase (polar-amino-acid-importing) (EC 3.6.3.21), encoded by QLTS01000002_1_145 or QLTS01000006_1_58.
- L-Aspartate [extracellular space] + H+ [extracellular space] <-> H+ [cytosol] + L-Aspartate [cytosol]. Aspartate-H+ symport, encoded by QLTS01000001_1_263 or QLTS01000002_1_184.
- H2O [cytosol] + ATP [cytosol] + Sulfate [extracellular space] -> Phosphate [cytosol] + H+ [cytosol] + ADP [cytosol] + Sulfate [cytosol]. sulfate-transporting ATPase (EC 3.6.3.25), no gene assigned.
- Sulfate [extracellular space] + 2 H+ [extracellular space] <-> 2 H+ [cytosol] + Sulfate [cytosol]. sulfate transport in via proton symport (EC 2.A.53.-.-), encoded by QLTS01000015_1_17.
- Sulfate [extracellular space] + 2 Na+ [extracellular space] <-> Sulfate [cytosol] + 2 Na+ [cytosol]. sulfate transport via sodium symport, encoded by QLTS01000015_1_17.
- H2O [cytosol] + ATP [cytosol] + Ornithine [extracellular space] -> Phosphate [cytosol] + H+ [cytosol] + ADP [cytosol] + Ornithine [cytosol]. ornithine transport via ABC system (EC 3.6.3.21), encoded by QLTS01000001_1_604 or QLTS01000002_1_145 or QLTS01000006_1_58.
- H+ + Ornithine -> CO2 + Putrescine in the cytosol. L-ornithine carboxy-lyase (putrescine-forming) (EC 4.1.1.17), no gene assigned.
- Putrescine [cytosol] + H+ [extracellular space] -> H+ [cytosol] + Putrescine [extracellular space]. putrescine transport in via proton antiport, irreversible, encoded by QLTS01000002_1_44.
- H2O [cytosol] + ATP [cytosol] + Putrescine [extracellular space] -> Phosphate [cytosol] + H+ [cytosol] + ADP [cytosol] + Putrescine [cytosol]. putrescine transport via ABC system (EC 3.6.3.31), encoded by QLTS01000001_1_331 or QLTS01000001_1_656 or QLTS01000001_1_657 or QLTS01000001_1_658 or QLTS01000001_1_659 or QLTS01000001_1_660 or QLTS01000003_1_84 or QLTS01000006_1_47.
- Putrescine [extracellular space] + H+ [extracellular space] -> H+ [cytosol] + Putrescine [cytosol]. Transport of putrescine, extracellular, encoded by QLTS01000002_1_44.
- Ornithine [extracellular space] + H+ [extracellular space] <-> H+ [cytosol] + Ornithine [cytosol]. Arginine permease, no gene assigned.
- H2O [cytosol] + ATP [cytosol] + Glycerol-3-phosphate [extracellular space] -> Phosphate [cytosol] + H+ [cytosol] + ADP [cytosol] + Glycerol-3-phosphate [cytosol]. ATP phosphohydrolase (glycerol-3-phosphate-importing) (EC 3.6.3.20, 7.6.2.j), encoded by QLTS01000001_1_331 or QLTS01000003_1_84 or QLTS01000006_1_47.
- Glycerol-3-phosphate + CDP-1,2-dioctadecanoylglycerol -> CMP + Phosphatidylglycerophosphate dioctadecanoyl in the cytosol. Phosphatidylglycerol synthase (n-C18:0) (EC 2.7.8.5), no gene assigned.
- H2O + Phosphatidylglycerophosphate dioctadecanoyl -> Phosphate + H+ + Phosphatidylglycerol dioctadecanoyl in the cytosol. phosphatidylglycerol phosphate phosphatase (n-C18:0) (EC 3.1.3.27), no gene assigned.
- 2 Phosphatidylglycerol dioctadecanoyl <-> Glycerol + Stearoylcardiolipin (B. subtilis) in the cytosol. stearoyl-cardiolipin synthase, no gene assigned.
- 2 Diisoheptadecanoylphosphatidylglycerol <-> Glycerol + Isoheptadecanoylcardiolipin (B. subtilis) in the cytosol. isoheptadecanoyl-cardiolipin synthase, no gene assigned.
- 2 Dianteisoheptadecanoylphosphatidylglycerol <-> Glycerol + Anteisoheptadecanoylcardiolipin (B. subtilis) in the cytosol. anteisoheptadecanoyl-cardiolipin synthase, no gene assigned.
- NAD + Glycerol <-> H+ + NADH + Glycerone in the cytosol. glycerol:NAD+ 2-oxidoreductase (EC 1.1.1.6), no gene assigned.
- Phosphoenolpyruvate + Glycerone -> Pyruvate + Glycerone-phosphate in the cytosol. Phosphoenolpyruvate:glycerone phosphotransferase (EC 2.7.1.121), no gene assigned.
- H+ [extracellular space] + Pyruvate [extracellular space] <-> H+ [cytosol] + Pyruvate [cytosol]. pyruvate reversible transport via proton symport, encoded by QLTS01000002_1_35.
- Pyruvate + L-Arginine <-> L-Alanine + 2-Oxo-5-guanidinopentanoate in the cytosol. L-arginine:pyruvate aminotransferase (EC 2.6.1.84), no gene assigned.
- Na+ [extracellular space] + L-Alanine [extracellular space] <-> L-Alanine [cytosol] + Na+ [cytosol]. Alanine-Sodium symporter, encoded by QLTS01000001_1_243 or QLTS01000003_1_35 or QLTS01000009_1_50.
- H+ [extracellular space] + L-Alanine [extracellular space] <-> H+ [cytosol] + L-Alanine [cytosol]. L-alanine transport in via proton symport, encoded by QLTS01000001_1_243 or QLTS01000003_1_35 or QLTS01000009_1_50.
- H+ + 2-Oxo-5-guanidinopentanoate -> CO2 + 4-Guanidinobutanal in the cytosol. 2-oxo-5-Guanidinopentanoate carboxy-lyase (EC 4.1.1.75), no gene assigned.
- NAD + D-Lactate <-> H+ + Pyruvate + NADH in the cytosol. (R)-Lactate:NAD+ oxidoreductase (EC 1.1.1.28), no gene assigned.
- H2O + Glyceride <-> H+ + Glycerol + Carboxylic acid in the cytosol. 1-acylglycerol acylhydrolase (EC 3.1.1.23, 3.1.1.79), no gene assigned.
- H2O + 1,2-Diacyl-sn-glycerol <-> H+ + Carboxylic acid + Glyceride in the cytosol. Diacylglycerol acylhydrolase (EC 3.1.1.23, 3.1.1.79), no gene assigned.
- Glycerol-3-phosphate + strcoa -> CoA + 1-octadecanoyl-sn-glycerol 3-phosphate in the cytosol. acyl-CoA:sn-glycerol-3-phosphate 1-O-acyltransferase (EC 2.3.1.15), no gene assigned.
- H+ + strcoa + 1-octadecanoyl-sn-glycerol 3-phosphate -> CoA + 1,2-dioctadecanoyl-sn-glycerol 3-phosphate in the cytosol. stearoyl-1-acylglycerol-3-phosphate O-acyltransferase (EC 2.3.1.51), no gene assigned.
- CTP + 1,2-dioctadecanoyl-sn-glycerol 3-phosphate -> PPi + H+ + CDP-1,2-dioctadecanoylglycerol in the cytosol. CDP-diacylglycerol synthetase (n-C18:0) (EC 2.7.7.41), no gene assigned.
- L-Serine + CDP-1,2-dioctadecanoylglycerol -> 2 H+ + CMP + phosphatidylserine dioctadecanoyl in the cytosol. Phosphatidylserine syntase (n-C18:0) (EC 2.7.8.8), no gene assigned.
- 2 H+ + phosphatidylserine dioctadecanoyl -> CO2 + phosphatidylethanolamine dioctadecanoyl in the cytosol. Phosphatidylserine decarboxylase (n-C18:0) (EC 4.1.1.65), no gene assigned.
- Glycerol-3-phosphate + fa11coa -> CoA + 1-isoheptadecanoyl-sn-glycerol 3-phosphate in the cytosol. isoheptadecanoyl-glycerol-3-phosphate O-acyltransferase (EC 2.3.1.15), no gene assigned.
- fa11coa + 1-isoheptadecanoyl-sn-glycerol 3-phosphate -> H+ + CoA + 1,2-diisoheptadecanoyl-sn-glycerol 3-phosphate in the cytosol. isoheptadecanoyl-1-acylglycerol-3-phosphate O-acyltransferase (EC 2.3.1.51), no gene assigned.
- CTP + 1,2-diisoheptadecanoyl-sn-glycerol 3-phosphate <-> PPi + H+ + CDP-1,2-diisoheptadecanoylglycerol in the cytosol. isoheptadecanoyl-phosphatidate cytidylyltransferase (EC 2.7.7.41), no gene assigned.
- L-Serine + CDP-1,2-diisoheptadecanoylglycerol -> 2 H+ + CMP + Diisoheptadecanoylphosphatidylserine in the cytosol. isoheptadecanoyl-CDPdiacylglycerol-serine O-phosphatidyltransferase (EC 2.7.8.8), no gene assigned.
- 2 H+ + Diisoheptadecanoylphosphatidylserine <-> CO2 + Diisoheptadecanoylphosphatidylethanolamine in the cytosol. isoheptadecanoyl-phosphatidylserine decarboxylase (EC 4.1.1.65), no gene assigned.
- Glycerol-3-phosphate + CDP-1,2-diisoheptadecanoylglycerol <-> CMP + Diisoheptadecanoylphosphatidylglycerophosphate in the cytosol. isoheptadecanoyl-CDPdiacylglycerol:sn-glycerol-3-phosphate 3-phosphatidyltransferase (EC 2.7.8.5), no gene assigned.
- H2O + Diisoheptadecanoylphosphatidylglycerophosphate -> Phosphate + H+ + Diisoheptadecanoylphosphatidylglycerol in the cytosol. isoheptadecanoyl-Phosphatidylglycerophosphate phosphohydrolase (EC 3.1.3.27), no gene assigned.
- Glycerol-3-phosphate + fa12coa -> CoA + 1-anteisoheptadecanoyl-sn-glycerol 3-phosphate in the cytosol. anteisoheptadecanoyl-glycerol-3-phosphate O-acyltransferase (EC 2.3.1.15), no gene assigned.
- fa12coa + 1-anteisoheptadecanoyl-sn-glycerol 3-phosphate -> H+ + CoA + 1,2-dianteisoheptadecanoyl-sn-glycerol 3-phosphate in the cytosol. anteisoheptadecanoyl-1-acylglycerol-3-phosphate O-acyltransferase (EC 2.3.1.51), no gene assigned.
- CTP + 1,2-dianteisoheptadecanoyl-sn-glycerol 3-phosphate <-> PPi + H+ + CDP-1,2-dianteisoheptadecanoylglycerol in the cytosol. anteisoheptadecanoyl-phosphatidate cytidylyltransferase (EC 2.7.7.41), no gene assigned.
- L-Serine + CDP-1,2-dianteisoheptadecanoylglycerol -> 2 H+ + CMP + Dianteisoheptadecanoylphosphatidylserine in the cytosol. anteisoheptadecanoyl-CDPdiacylglycerol-serine O-phosphatidyltransferase (EC 2.7.8.8), no gene assigned.
- 2 H+ + Dianteisoheptadecanoylphosphatidylserine <-> CO2 + Dianteisoheptadecanoylphosphatidylethanolamine in the cytosol. anteisoheptadecanoyl-phosphatidylserine decarboxylase (EC 4.1.1.65), no gene assigned.
- Glycerol-3-phosphate + CDP-1,2-dianteisoheptadecanoylglycerol <-> CMP + Dianteisoheptadecanoylphosphatidylglycerophosphate in the cytosol. anteisoheptadecanoyl-CDPdiacylglycerol:sn-glycerol-3-phosphate 3-phosphatidyltransferase (EC 2.7.8.5), no gene assigned.
- H2O + Dianteisoheptadecanoylphosphatidylglycerophosphate -> Phosphate + H+ + Dianteisoheptadecanoylphosphatidylglycerol in the cytosol. anteisoheptadecanoyl-Phosphatidylglycerophosphate phosphohydrolase (EC 3.1.3.27), no gene assigned.
- CTP + Glycerol-3-phosphate <-> PPi + CDPglycerol in the cytosol. CTP:sn-glycerol-3-phosphate cytidylyltransferase (EC 2.7.7.39), no gene assigned.
- 45 CDPglycerol + N-Acetyl-beta-D-mannosaminyl-1,4-N-acetyl-D- glucosaminyldiphosphoundecaprenol <-> 45 H+ + 45 CMP + Prenol-45n teichoic acid in the cytosol. CDP-glycerol:poly(glycerophosphate) glycerophosphotransferase (EC 2.7.8.12), no gene assigned.
- Glycerol-3-phosphate + 2-Demethylmenaquinone 8 -> Glycerone-phosphate + 2-Demethylmenaquinol 8 in the cytosol. anaerobic glycerol-3-phosphate dehydrogenase (EC 1.1.5.3), no gene assigned.
- S-Adenosyl-L-methionine + 2-Demethylmenaquinol 8 -> H+ + S-Adenosyl-homocysteine + Menaquinol 8 in the cytosol. S-adenosylmethione:2-demthylmenaquinole methyltransferase (menaquinone 8) (EC 2.1.1.163), no gene assigned.
- S-Adenosyl-L-methionine + Precorrin 2 <-> H+ + S-Adenosyl-homocysteine + Precorrin 3A in the cytosol. S-Adenosyl-L-methionine:precorrin-4 C20-methyltransferase (EC 2.1.1.130), no gene assigned.
- 2 S-Adenosyl-L-methionine + Cobalt-precorrin 6B <-> H+ + CO2 + 2 S-Adenosyl-homocysteine + Cobalt-precorrin 8 in the cytosol. precorrin-6Y C5,15-methyltransferase (decarboxylating) (EC 2.1.1.132), no gene assigned.
- Cobalt-precorrin 8 -> Cobyrinate in the cytosol. precorrin-8X methylmutase (EC 5.4.99.61), no gene assigned.
- 2 H+ + 3 Menaquinol 8 + Nitrite -> 2 H2O + NH3 + 3 Menaquinone 8 in the cytosol. nitrite Reductase (Menaquinole-8, periplasm), no gene assigned.
- Glycerol-3-phosphate + Menaquinone 8 -> Glycerone-phosphate + Menaquinol 8 in the cytosol. glycerol-3-phosphate dehydrogenase (menaquinone-8) (EC 1.1.5.3), no gene assigned.
- 2 H+ [cytosol] + 0.5 O2 [cytosol] + 2-Demethylmenaquinol 8 [cytosol] -> H2O [cytosol] + 2 H+ [extracellular space] + 2-Demethylmenaquinone 8 [cytosol]. cytochrome oxidase bd (2-Demethylmenaquinol-8: 2 protons) (periplasm) (EC 7.1.1.5), no gene assigned.
- Glycerol-3-phosphate + Ubiquinone-8 -> Glycerone-phosphate + Ubiquinol-8 in the cytosol. sn-glycerol 3-phosphate:ubiquinone-8 oxidoreductase (EC 1.1.5.3), no gene assigned.
- H2O [cytosol] + ATP [cytosol] + Choline [extracellular space] -> Phosphate [cytosol] + H+ [cytosol] + ADP [cytosol] + Choline [cytosol]. choline transport via ABC system, encoded by QLTS01000002_1_100 or QLTS01000004_1_19.
- H2O [cytosol] + ATP [cytosol] + L-Leucine [extracellular space] -> Phosphate [cytosol] + H+ [cytosol] + ADP [cytosol] + L-Leucine [cytosol]. nonpolar-amino-acid-transporting ATPase (EC 3.6.3.22), encoded by QLTS01000003_1_146 or QLTS01000003_1_147 or QLTS01000003_1_149 or QLTS01000003_1_151 or QLTS01000013_1_10 or QLTS01000013_1_7 or QLTS01000013_1_8.
- L-Leucine [extracellular space] + H+ [extracellular space] <-> H+ [cytosol] + L-Leucine [cytosol]. Branched chain amino acid:H+ symporter (Leucine), no gene assigned.
- H2O [cytosol] + ATP [cytosol] + Galactose [extracellular space] -> Phosphate [cytosol] + H+ [cytosol] + ADP [cytosol] + Galactose [cytosol]. D-galactose transport via ABC system, encoded by QLTS01000001_1_331 or QLTS01000001_1_442 or QLTS01000002_1_130 or QLTS01000003_1_84 or QLTS01000006_1_47.
- H2O [cytosol] + ATP [cytosol] + L-Histidine [extracellular space] -> Phosphate [cytosol] + H+ [cytosol] + ADP [cytosol] + L-Histidine [cytosol]. ATP phosphohydrolase (polar-amino-acid-importing) (EC 3.6.3.21), encoded by QLTS01000002_1_100 or QLTS01000002_1_101 or QLTS01000008_1_50 or QLTS01000009_1_136.
- L-Histidine [extracellular space] + H+ [extracellular space] <-> H+ [cytosol] + L-Histidine [cytosol]. HISt2, no gene assigned.
- H2O [cytosol] + ATP [cytosol] + L-Proline [extracellular space] -> Phosphate [cytosol] + H+ [cytosol] + ADP [cytosol] + L-Proline [cytosol]. nonpolar-amino-acid-transporting ATPase (EC 3.6.3.22), encoded by QLTS01000002_1_100 or QLTS01000003_1_146 or QLTS01000004_1_19.
- L-Proline [extracellular space] + Na+ [extracellular space] <-> L-Proline [cytosol] + Na+ [cytosol]. Na+/Proline-L symporter, encoded by QLTS01000002_1_25.
- L-Proline [extracellular space] + H+ [extracellular space] <-> H+ [cytosol] + L-Proline [cytosol]. L-proline transport in via proton symport, encoded by QLTS01000002_1_25.
- H+ [extracellular space] + L-Proline [periplasm] <-> H+ [cytosol] + L-Proline [cytosol]. transport of l-proline [extraorganism-cytosol](secondary symport), encoded by QLTS01000002_1_25.
- H2O [cytosol] + ATP [cytosol] + Xylose [extracellular space] -> Phosphate [cytosol] + H+ [cytosol] + ADP [cytosol] + Xylose [cytosol]. D-xylose transport via ABC system, encoded by QLTS01000001_1_442 or QLTS01000001_1_443 or QLTS01000002_1_130 or QLTS01000003_1_84.
- H2O [cytosol] + ATP [cytosol] + L-Valine [extracellular space] -> Phosphate [cytosol] + H+ [cytosol] + ADP [cytosol] + L-Valine [cytosol]. nonpolar-amino-acid-transporting ATPase (EC 3.6.3.22), encoded by QLTS01000001_1_604 or QLTS01000002_1_145 or QLTS01000003_1_149 or QLTS01000003_1_151 or QLTS01000006_1_58 or QLTS01000013_1_10 or QLTS01000013_1_8.
- L-Valine [extracellular space] + Na+ [extracellular space] <-> L-Valine [cytosol] + Na+ [cytosol]. L-valine transport in via sodium symport, encoded by QLTS01000001_1_486.
- L-Valine [extracellular space] + H+ [extracellular space] <-> H+ [cytosol] + L-Valine [cytosol]. L-valine transport in via proton symport, encoded by QLTS01000001_1_486.
- H2O [cytosol] + ATP [cytosol] + L-Threonine [extracellular space] -> Phosphate [cytosol] + H+ [cytosol] + ADP [cytosol] + L-Threonine [cytosol]. ATP phosphohydrolase (polar-amino-acid-importing) (EC 3.6.3.21), encoded by QLTS01000001_1_372 or QLTS01000001_1_604 or QLTS01000002_1_145 or QLTS01000003_1_147 or QLTS01000003_1_149 or QLTS01000003_1_150 or QLTS01000003_1_151 or QLTS01000006_1_58 or QLTS01000013_1_10 or QLTS01000013_1_8.
- L-Threonine [extracellular space] + Na+ [extracellular space] <-> L-Threonine [cytosol] + Na+ [cytosol]. L-threonine  via sodium symport (periplasm), no gene assigned.
- H2O [cytosol] + ATP [cytosol] + Spermidine [extracellular space] -> Phosphate [cytosol] + H+ [cytosol] + ADP [cytosol] + Spermidine [cytosol]. spermidine transport via ABC system (EC 3.6.3.31), encoded by QLTS01000001_1_331 or QLTS01000001_1_656 or QLTS01000001_1_657 or QLTS01000001_1_658 or QLTS01000001_1_659 or QLTS01000001_1_660 or QLTS01000003_1_84 or QLTS01000006_1_47.
- H2O [cytosol] + ATP [cytosol] + H2S2O3 [extracellular space] -> Phosphate [cytosol] + H+ [cytosol] + ADP [cytosol] + H2S2O3 [cytosol]. thiosulfate transport via ABC system (EC 3.6.3.25, 7.3.2.d), no gene assigned.
- H2O [cytosol] + ATP [cytosol] + Thiamin [extracellular space] -> Phosphate [cytosol] + H+ [cytosol] + ADP [cytosol] + Thiamin [cytosol]. thiamine transport via ABC system (EC 7.6.2.p), no gene assigned.
- ATP + Thiamin -> H+ + TPP + AMP in the cytosol. ATP:thiamine diphosphotransferase (EC 2.7.6.2), no gene assigned.
- H2O [cytosol] + ATP [cytosol] + Carnitine [extracellular space] -> Phosphate [cytosol] + H+ [cytosol] + ADP [cytosol] + Carnitine [cytosol]. Carnitine-ABC transport, encoded by QLTS01000002_1_140.
- Carnitine [extracellular space] + H+ [extracellular space] <-> H+ [cytosol] + Carnitine [cytosol]. L-carnitine outward transport (H+ antiport), encoded by QLTS01000002_1_140.
- H+ [extracellular space] + Carnitine [periplasm] <-> H+ [cytosol] + Carnitine [cytosol]. transport of l-carnitine [extraorganism-cytosol](secondary symport), encoded by QLTS01000002_1_140.
- H2O [cytosol] + ATP [cytosol] + BET [extracellular space] -> Phosphate [cytosol] + H+ [cytosol] + ADP [cytosol] + BET [cytosol]. Glycine betaine transport via ABC system (EC 3.A.1.12.-), encoded by QLTS01000004_1_19.
- H2O [cytosol] + ATP [cytosol] + Ferrichrome [extracellular space] -> Phosphate [cytosol] + H+ [cytosol] + ADP [cytosol] + Ferrichrome [cytosol]. ferrichrome transport via ABC system, encoded by QLTS01000001_1_706 or QLTS01000004_1_82.
- H2O [cytosol] + ATP [cytosol] + crotonobetaine [extracellular space] -> Phosphate [cytosol] + H+ [cytosol] + ADP [cytosol] + crotonobetaine [cytosol]. Crotono-betaine ABC transport, encoded by QLTS01000002_1_140.
- crotonobetaine [extracellular space] + H+ [extracellular space] <-> H+ [cytosol] + crotonobetaine [cytosol]. cronobetaine outward transport (H+ antiport), encoded by QLTS01000002_1_140.
- H2O [cytosol] + ATP [cytosol] + fe3 [extracellular space] -> Phosphate [cytosol] + H+ [cytosol] + ADP [cytosol] + fe3 [cytosol]. ATP phosphohydrolase (ferric-ion-transporting) (EC 3.6.3.30, 7.2.2.e), encoded by QLTS01000001_1_549 or QLTS01000005_1_24 or QLTS01000005_1_8 or QLTS01000007_1_14 or QLTS01000008_1_33.
- H+ [extracellular space] + Uracil [extracellular space] <-> H+ [cytosol] + Uracil [cytosol]. Uracil permease (EC 2.A.40.-.-), encoded by QLTS01000010_1_3.
- H+ [extracellular space] + Uracil [periplasm] <-> H+ [cytosol] + Uracil [cytosol]. transport of uracil [extraorganism-cytosol](secondary symport), encoded by QLTS01000010_1_3.
- H+ [extracellular space] + Cytidine [extracellular space] <-> H+ [cytosol] + Cytidine [cytosol]. Transport of cytidine, extracellular, encoded by QLTS01000001_1_442 or QLTS01000002_1_130.
- Cytidine [extracellular space] + Na+ [extracellular space] <-> Cytidine [cytosol] + Na+ [cytosol]. cytidine transport in via sodium symport, encoded by QLTS01000001_1_442 or QLTS01000002_1_130.
- ATP + Cytidine -> H+ + ADP + CMP in the cytosol. ATP:cytidine 5'-phosphotransferase (EC 2.7.1.48, 2.7.1.213), no gene assigned.
- H+ [extracellular space] + Guanosine [extracellular space] <-> H+ [cytosol] + Guanosine [cytosol]. Guanosine ion-coupled transport, encoded by QLTS01000006_1_31.